1912855.5 (emmamglass/ProbioticsAndWomensHealth): Exchange and demand reactions
Organism: Faecalimonas umbilicata
52 reactions.

Boundary reactions, extracellular, both ways: K+; Co2+; Thiamin; Folate; Deoxyuridine; L-Tyrosine; Nitrate; Tetrathionate; Na+; L-Leucine; Mn2+; Inosine; Fe2+; L-Proline; PAN; BIOT; L-Glutamate; L-Histidine; Phosphate; L-Phenylalanine; L-Tryptophan; Cl-; Mg; Trithionate; Allantoin; Thyminose; Pyridoxol; Riboflavin; L-Valine; L-Methionine; Nicotinamide; Ca2+; H2O; Nitrite; H+; methymenaquinol 7; D-mannose-6-phosphate; Sulfite; Menaquinol 8; L-Alanine; L-Arginine; L-Asparagine; L-Aspartate; L-Cysteine; L-Glutamine; Glycine; L-Isoleucine; L-Lysine; L-Serine; L-Threonine; D-Glucose.

Boundary reactions, cytosol, leaves the system: Biomass.